Cofactor and Prosthetic Group Metabolism in an organism or community that the file does not name
Subsystem of SRR9205668.asm1 (Gibbons-Lab/2021_microbiome_course_data), a genome-scale metabolic model of an organism or community that the file does not name. It holds 16 reactions and 19 genes.
The model file names no subsystems; reactions are grouped by the subsystem or pathway that their identifiers have in BiGG, VMH, KEGG or MetaCyc, so a group may be only a fragment of its pathway.

1. GTP cyclohydrolase II
   GTP + 3 H2O => 2 5 Diamino 6 hydroxy 4 5 phosphoribosylamino pyrimidine + Formate + 2 H+ + Diphosphate  (cytosol)
   Genes: k141_57_144

2. ATP:GTP 3'-diphosphotransferase, EC 2.7.6.5
   ATP + GTP => AMP + Guanosine 3'-diphosphate 5'-triphosphate + H+  (cytosol)
   Genes: k141_57_195
   Rhea 22088, 22089; KEGG R00429; MetaNetX MNXR100457

3. Nicotinamide ribonucleotide phosphohydrolase
   H2O + NMN => Phosphate + N Ribosylnicotinamide  (cytosol)
   Genes: k141_35_269

4. Purine-nucleoside phosphorylase
   Phosphate + N Ribosylnicotinamide <=> Nicotinamide + Alpha-D-Ribose 1-phosphate + H+  (cytosol)
   Genes: k141_57_23

5. Nucleotide phosphatase
   Nicotinate D-ribonucleoside + Phosphate <=> Nicotinate + Alpha-D-Ribose 1-phosphate + H+  (cytosol)
   Genes: k141_57_23

6. Pantothenate synthase
   Beta-Alanine + ATP + (R)-Pantoate => AMP + (R)-Pantothenate + Diphosphate + H+  (cytosol)
   Genes: k141_13_95

7. Phosphopantothenate-cysteine ligase
   D-4'-Phosphopantothenate + CTP + L-Cysteine => N-((R)-4-Phosphopantothenoyl)-L-cysteine + CMP + Diphosphate + H+  (cytosol)
   Genes: k141_35_220

8. Riboflavin synthase
   4-(1-D-Ribitylamino)-5-aminouracil + 3,4-dihydroxy-2-butanone 4-phosphate => 6,7-Dimethyl-8-(1-D-ribityl)lumazine + 2 H2O + Phosphate  (cytosol)
   Genes: k141_35_306

9. Staphyloferrin A Mediated Iron Acquisition
   Fe2+ + Staphyloferrin A <=> Iron bound extracellular staphyloferrin A  (extracellular space)
   Genes: k141_35_259

10. Staphyloferrin B Mediated Iron Acquisition
   Fe2+ + Staphyloferrin B <=> Iron bound extracellular staphyloferrin B  (extracellular space)
   Genes: k141_35_259

11. Superoxide dismutase
   2 Superoxide anion + 2 H+ => Hydrogen peroxide + O2  (cytosol)
   Genes: k141_35_177

12. Hydrogen peroxide reductase (thioredoxin), EC 1.11.1.15, 1.11.1.16
   Hydrogen peroxide + Reduced thioredoxin => 2 H2O + Oxidized thioredoxin  (cytosol)
   Genes: k141_35_493 or k141_57_152 or k141_57_36 or (k141_35_493 and k141_39_197) or (k141_35_493 and k141_57_36) or (k141_57_152 and k141_57_36) or (k141_57_192 and k141_57_36) or (k141_35_493 and k141_35_494 and k141_57_36)
   MetaNetX MNXR104815

13. Thiamine diphosphokinase
   ATP + Thiamin => AMP + Thiamine diphosphate + H+  (cytosol)

14. Glycine-cleavage complex
   GcvH N6-(lipoyl)lysine + Glycine + H+ => CO2 + S-Aminomethyldihydrolipoylprotein (gcvH)  (cytosol)
   Genes: k141_35_210 and k141_35_271

15. Glycine cleavage complex
   S-Aminomethyldihydrolipoylprotein (gcvH) + 5,6,7,8-Tetrahydrofolate => Dihydrolipolprotein (gcvH) + 5,10-Methylenetetrahydrofolate + Ammonium  (cytosol)
   Genes: k141_21_207 and k141_35_210

16. Glycine-cleavage complex
   Dihydrolipolprotein (gcvH) + NAD+ <=> GcvH N6-(lipoyl)lysine + H+ + NADH  (cytosol)
   Genes: k141_35_210 and k141_57_171